Purine catabolism in Streptococcus agalactiae GB00884
Subsystem of AGORA2 Streptococcus agalactiae GB00884, a genome-scale metabolic model of Streptococcus agalactiae GB00884, version 2.01. It holds 14 reactions and 17 genes.

1. 5aizc decarboxylase, EC 4.1.1.21
   5-amino-1-(5-phospho-D-ribosyl)imidazole-4-carboxylate + proton → 5-amino-1-(5-phospho-D-ribosyl)imidazole + Carbon dioxide  (cytosol)
   Genes: (SAG0344_RS117820 and SAG0344_RS117815) or SAG0344_RS117815 or SAG0344_RS117820

2. 5-Hydroxyisourate amidohydrolase
   5-Hydroxyisourate + Water ⇌ 5-Hydroxy-2-oxo-4-ureido-2,5-dihydro-1H-imidazole-5-carboxylate + proton  (cytosol)
   Genes: WP_000275479.1 or SAG0344_RS115420

3. Adenosine Deaminase, EC 3.5.4.4
   Adenosine + Water + proton → Inosine + Ammonium  (cytosol)
   Genes: SAG0344_RS111795 or WP_000189639.1

4. Purine-Nucleoside Phosphorylase (Inosine), EC 2.4.2.1, 2.4.2.15
   Inosine + hydrogenphosphate ⇌ Hypoxanthine + alpha-D-Ribose 1-phosphate  (cytosol)
   Genes: (SAG0344_RS118320 or SAG0344_RS118310) or (WP_001866071.1 or WP_000173383.1 or deoD)

5. Purine-Nucleoside Phosphorylase (Deoxyinosine), EC 2.4.2.1, 2.4.2.4
   Deoxyinosine + hydrogenphosphate ⇌ 2-Deoxy-D-ribose 1-phosphate + Hypoxanthine  (cytosol)
   Genes: (SAG0344_RS118310 or SAG0344_RS118320) or (WP_001866071.1 or WP_000173383.1 or deoD)

6. Purine-Nucleoside Phosphorylase (Deoxyadenosine), EC 2.4.2.1
   2-deoxyadenosine + hydrogenphosphate ⇌ 2-Deoxy-D-ribose 1-phosphate + Adenine  (cytosol)
   Genes: (SAG0344_RS118320 or SAG0344_RS118310) or (WP_001866071.1 or WP_000173383.1 or deoD)

7. Purine-Nucleoside Phosphorylase (Deoxyguanosine), EC 2.4.2.1, 2.4.2.4
   Deoxyguanosine + hydrogenphosphate ⇌ 2-Deoxy-D-ribose 1-phosphate + Guanine  (cytosol)
   Genes: (SAG0344_RS118310 or SAG0344_RS118320) or (WP_001866071.1 or WP_000173383.1 or deoD)

8. Guanine Deaminase, EC 3.5.4.3
   Guanine + Water + proton → Ammonium + Xanthine  (cytosol)
   Genes: WP_000189639.1 or SAG0344_RS111795

9. Xanthine hydrolysis
   Water + Xanthine ⇌ 5-Ureido-4-imidazole carboxylate + proton  (cytosol)
   Genes: SAG0344_RS116730

10. xanthine phosphoribosyltransferase, EC 2.4.2.22, 2.4.2.8
   5-Phospho-alpha-D-ribose 1-diphosphate + Xanthine → Diphosphate + Xanthosine 5-phosphate  (cytosol)
   Genes: (SAG0344_RS116015 or hpt) or (QOR44_RS05425 or SAG0344_RS119415)

11. Purine-Nucleoside Phosphorylase (Guanosine), EC 2.4.2.1, 2.4.2.15
   Guanosine + hydrogenphosphate ⇌ Guanine + alpha-D-Ribose 1-phosphate  (cytosol)
   Genes: (SAG0344_RS118320 or SAG0344_RS118310) or (deoD or WP_001866071.1 or WP_000173383.1)

12. Purine nucleoside:orthophosphate ribosyltransferase
   Nebularine + hydrogenphosphate ⇌ Purine + alpha-D-Ribose 1-phosphate  (cytosol)
   Genes: WP_000173383.1 or WP_001866071.1 or deoD

13. N-Formiminoglycine hydroxylase
   N-Formimidoylglycine ⇌ 4-Imidazolone + Water + proton  (cytosol)
   Genes: SAG0344_RS116730

14. 5-Nucleotidase (IMP), EC 3.1.3.5, 3.1.3.99
   Water + IMP → Inosine + hydrogenphosphate  (cytosol)
   Genes: SAG0344_RS120415